succinate to plastoquinol oxidase in an organism or community that the file does not name
Subsystem of GCA_002222615.2 (dienerlab/2026_strain_course), a genome-scale metabolic model of an organism or community that the file does not name. It holds 7 reactions and 1 gene.

reaction | equation | compartment | EC | gene rule | PMID
rxn08527_c0: fumarate reductase | Fumarate + Menaquinol 8 → Succinate + Menaquinone 8 | cytosol | 1.3.5.1 | CP022412_2_705 | -
rxn09272_c0: fumarate reductase complex (i.e. FRD, involved in anaerobic respiration, repressed in aerobic respiration) | Succinate + Ubiquinone-8 → Fumarate + Ubiquinol-8 | cytosol | 1.3.5.1 | CP022412_2_705 | -
rxn08528_c0: fumarate reductase | Fumarate + 2-Demethylmenaquinol 8 → Succinate + 2-Demethylmenaquinone 8 | cytosol | 1.3.5.1 | CP022412_2_705 | -
rxn09417_c0: Succinic dehydrogenase | Succinate + Ubiquinone-6 → Fumarate + Ubiquinol-6 | cytosol | 1.3.5.1 | CP022412_2_705 | -
rxn10619_c0: fumarate reductase | Fumarate + Menaquinol6 → Succinate + Menaquinone6 | cytosol | 1.3.5.1 | CP022412_2_705 | -
rxn13706_c0: succinate dehydrogenase (menaquinol 7:0 proton) | Fumarate [cytosol] + mql7 [extracellular space] ⇌ Succinate [cytosol] + Menaquinone 7 [extracellular space] | several | 1.3.5.1 | CP022412_2_705 | -
rxn13707_c0: succinate dehydrogenase (methylmenaquinol 7: 0proton) | Fumarate [cytosol] + methymenaquinol 7 [extracellular space] → Succinate [cytosol] + methylmenaquinone 7 [extracellular space] | several | 1.3.5.1 | CP022412_2_705 | -